AGORA 1.03 Brevibacillus agri 5-2: Glycine, serine, alanine, and threonine metabolism
Organism: Brevibacillus agri 5-2
27 reactions and 44 genes.

1. aspartate kinase, irreversible
   L-aspartate(1-) + ATP -> 4-Phospho-L-aspartate + ADP  (cytosol)
   Genes: (g.240096.CDS.1712 or g.240096.CDS.3206 or g.240096.CDS.922) or g.240096.CDS.1110

2. aspartate-semialdehyde dehydrogenase, EC 1.2.1.11
   L-Aspartate 4-semialdehyde + Nicotinamide adenine dinucleotide phosphate + hydrogenphosphate <-> 4-Phospho-L-aspartate + proton + Nicotinamide adenine dinucleotide phosphate - reduced  (cytosol)
   Genes: g.240096.CDS.3175 or g.240096.CDS.3175

3. Choline sulfate sulfohydrolase, EC 3.1.6.6
   Choline sulfate + Water -> Choline + proton + sulfate  (cytosol)
   Genes: g.240096.CDS.999

4. choline dehydrogenase, EC 1.1.1, 1.1.1.1
   Choline + Nicotinamide adenine dinucleotide -> betaine aldehyde + proton + Nicotinamide adenine dinucleotide - reduced  (cytosol)
   Genes: g.240096.CDS.5375 or g.240096.CDS.2521 or g.240096.CDS.1492 or g.240096.CDS.3683 or g.240096.CDS.1897 or g.240096.CDS.5261 or g.240096.CDS.503 or g.240096.CDS.3380 or g.240096.CDS.3927

5. betaine-aldehyde dehydrogenase, EC 1.2.1.8
   betaine aldehyde + Water + Nicotinamide adenine dinucleotide -> glycine betaine + 2 proton + Nicotinamide adenine dinucleotide - reduced  (cytosol)
   Genes: g.240096.CDS.2821

6. betaine-aldehyde dehydrogenase, EC 1.2.1.8
   betaine aldehyde + Water + Nicotinamide adenine dinucleotide phosphate -> glycine betaine + 2 proton + Nicotinamide adenine dinucleotide phosphate - reduced  (cytosol)
   Genes: g.240096.CDS.2821

7. pro-D[c]:oxygen oxidoreductase (deaminating)
   O2 + D-proline -> 1-pyrroline-2-carboxylate + Hydrogen peroxide + proton  (cytosol)
   Genes: g.240096.CDS.1622

8. homoserine dehydrogenase (NADH)
   L-homoserine + Nicotinamide adenine dinucleotide <-> L-Aspartate 4-semialdehyde + proton + Nicotinamide adenine dinucleotide - reduced  (cytosol)
   Genes: (g.240096.CDS.4815 or g.240096.CDS.3243 or g.240096.CDS.1864) or (g.240096.CDS.4815 or g.240096.CDS.3243 or g.240096.CDS.1864)

9. homoserine dehydrogenase (NADPH), EC 1.1.1.3
   L-homoserine + Nicotinamide adenine dinucleotide phosphate <-> L-Aspartate 4-semialdehyde + proton + Nicotinamide adenine dinucleotide phosphate - reduced  (cytosol)
   Genes: (g.240096.CDS.3243 or g.240096.CDS.4815 or g.240096.CDS.1864) or (g.240096.CDS.3243 or g.240096.CDS.4815 or g.240096.CDS.1864)

10. homoserine kinase, EC 2.7.1.39
   ATP + L-homoserine -> ADP + proton + O-phosphonato-L-homoserine(2-)  (cytosol)
   Genes: g.240096.CDS.3879

11. Threonine Synthase, EC 4.2.3.1
   Water + O-phosphonato-L-homoserine(2-) -> hydrogenphosphate + L-threonine  (cytosol)
   Genes: g.240096.CDS.3413

12. Threonine Aldolase
   L-threonine <-> acetaldehyde + Glycine  (cytosol)
   Genes: g.240096.CDS.4405 or g.240096.CDS.1977

13. glycine-cleavage complex, EC 1.4.4.2
   Glycine + proton + Lipoylprotein -> S-Aminomethyldihydrolipoylprotein + carbon dioxide  (cytosol)
   Genes: (g.240096.CDS.336 or g.240096.CDS.625) or g.240096.CDS.757

14. glycine cleavage complex, EC 2.1.2.10
   S-Aminomethyldihydrolipoylprotein + 5,6,7,8-Tetrahydrofolate -> Dihydrolipolprotein + 5,10-Methylenetetrahydrofolate + Ammonium  (cytosol)
   Genes: (g.240096.CDS.879 and g.240096.CDS.1131) or g.240096.CDS.1190

15. glycine-cleavage complex, EC 1.8.1.4
   Dihydrolipolprotein + Nicotinamide adenine dinucleotide -> proton + Lipoylprotein + Nicotinamide adenine dinucleotide - reduced  (cytosol)
   Genes: (unknown gene and g.240096.CDS.1131) or (g.240096.CDS.757 and g.240096.CDS.1131 and (g.240096.CDS.625 or g.240096.CDS.336))

16. glycine C-acetyltransferase, EC 2.3.1.29, 2.3.1.37
   Acetyl-CoA + Glycine <-> L-2-amino-3-oxobutanoic acid + Coenzyme A  (cytosol)
   Genes: g.240096.CDS.4138

17. L-threonine dehydrogenase, EC 1.1.1.103
   Nicotinamide adenine dinucleotide + L-threonine -> L-2-amino-3-oxobutanoic acid + proton + Nicotinamide adenine dinucleotide - reduced  (cytosol)
   Genes: g.240096.CDS.4464 or g.240096.CDS.4464

18. L-Threonine Deaminase, EC 4.3.1.19
   L-threonine -> 2-Oxobutanoate + Ammonium  (cytosol)
   Genes: g.240096.CDS.2510

19. 3-Phospho-D-glycerateNAD+ 2-oxidoreductase
   3-Phospho-D-glycerate + Nicotinamide adenine dinucleotide <-> 3-phosphonatooxypyruvate(3-) + proton + Nicotinamide adenine dinucleotide - reduced  (cytosol)
   Genes: g.240096.CDS.30 or g.240096.CDS.223

20. Phosphoserine Phosphatase (L-Serine), EC 3.1.3.3
   Water + O-Phospho-L-serine -> hydrogenphosphate + L-serine  (cytosol)
   Genes: g.240096.CDS.681

21. L-Serine hydro-lyase (adding homocysteine)
   Hydrogen sulfide + L-serine -> L-cysteine + Water  (cytosol)
   Genes: g.240096.CDS.770

22. glycine hydroxymethyltransferase
   L-serine + 5,6,7,8-Tetrahydrofolate -> Glycine + Water + 5,10-Methylenetetrahydrofolate  (cytosol)
   Genes: g.240096.CDS.480 or g.240096.CDS.662

23. serine-pyruvate aminotransferase, EC 2.6.1.51
   pyruvate + L-serine <-> L-alanine + 3-hydroxypyruvate  (cytosol)
   Genes: g.240096.CDS.1699 and g.240096.CDS.1699

24. glycerate dehydrogenase
   proton + 3-hydroxypyruvate + Nicotinamide adenine dinucleotide - reduced <-> D-glycerate + Nicotinamide adenine dinucleotide  (cytosol)
   Genes: g.240096.CDS.292 or g.240096.CDS.292 or g.240096.CDS.292

25. Glycerate dehydrogenase (NADP)
   proton + 3-hydroxypyruvate + Nicotinamide adenine dinucleotide phosphate - reduced <-> D-glycerate + Nicotinamide adenine dinucleotide phosphate  (cytosol)
   Genes: g.240096.CDS.292 or g.240096.CDS.292

26. sarcosine oxidase, EC 1.5.3.1
   Water + O2 + Sarcosine -> formaldehyde + Glycine + Hydrogen peroxide  (cytosol)
   Genes: unknown gene and (g.240096.CDS.1719 or g.240096.CDS.1826)

27. d_Serine deaminase, EC 4.3.1.18
   D-serine -> Ammonium + pyruvate  (cytosol)
   Genes: g.240096.CDS.1959